De Novo Triacylglycerol Biosynthesis TG(22:0/16:0/i-12:0) (SMP0102521, PW103561)

Organism: Mus musculus
Category: Metabolic

Description:
A triglyceride (TG, triacylglycerol, TAG, or triacylglyceride) is an ester derived from glycerol and three fatty acids. Triglycerides are the main constituents of body fat in humans and other animals, as well as vegetable fat. They are also present in the blood to enable the bidirectional transference of adipose fat and blood glucose from the liver, and are a major component of human skin oils (Wikipedia). De novo biosynthesis of triglycerides is also known as the phosphatidic acid pathway, and it is mainly associated with the liver and adipose tissue. All membrane-localized enzymes are coloured dark green in the image. First, dihydroxyacetone phosphate (or glycerone phosphate) from glycolysis is used by the cytosolic enzyme glycerol-3-phosphate dehydrogenase [NAD(+)] to synthesize sn-glycerol 3-phosphate. Second, the mitochondrial outer membrane enzyme glycerol-3-phosphate acyltransferase esterifies an acyl-group to the sn-1 position of sn-glycerol 3-phosphate to form 1-acyl-sn-glycerol 3-phosphate (lysophosphatidic acid or LPA). The next three steps are localized to the endoplasmic reticulum membrane. The enzyme 1-acyl-sn-glycerol-3-phosphate acyltransferase converts LPA into phosphatidic acid (1,2-diacyl-sn-glycerol 3-phosphate) by esterifying an acyl-group to the sn-2 position of the glycerol backbone. Next, magnesium-dependent phosphatidate phosphatase catalyzes the conversion of phosphatidic acid into diacylglycerol. Last, the enzyme diacylglycerol O-acyltransferase synthesizes triacylglycerol from diacylglycerol and a fatty acyl-CoA.

Steps:
1. NADH + Dihydroxyacetone phosphate + Hydrogen Ion => NAD + Glycerol 3-phosphate; catalyst: Glycerol-3-phosphate dehydrogenase [NAD(+)], cytoplasmic (Gpd1)
2. Docosanoyl-CoA + Glycerol 3-phosphate => Coenzyme A + LPA(22:0/0:0); catalyst: Glycerol-3-phosphate acyltransferase 1, mitochondrial (Gpam)
3. Transport: LPA(22:0/0:0) [Mitochondrial Outer Membrane] => LPA(22:0/0:0) [Endoplasmic Reticulum Membrane]
4. Palmityl-CoA + LPA(22:0/0:0) => Coenzyme A + PA(22:0/16:0); catalyst: 1-acyl-sn-glycerol-3-phosphate acyltransferase beta (Agpat2)
5. Water + PA(22:0/16:0) => DG(22:0/16:0/0:0) + Phosphate; catalyst: Phosphatidate phosphatase LPIN1 (Lpin1)
6. DG(22:0/16:0/0:0) + Isododecanoyl-CoA => Coenzyme A + TG(22:0/16:0/i-12:0); catalyst: Diacylglycerol O-acyltransferase 1 (Dgat1)

Linked pathways:
Glycolysis via Dihydroxyacetone phosphate

Proteins:
Diacylglycerol O-acyltransferase 1 (Dgat1, Q9Z2A7); Glycerol-3-phosphate acyltransferase 1, mitochondrial (Gpam, Q61586); Phosphatidate phosphatase LPIN1 (Lpin1, Q91ZP3); 1-acyl-sn-glycerol-3-phosphate acyltransferase beta (Agpat2, Q8K3K7); Glycerol-3-phosphate dehydrogenase [NAD(+)], cytoplasmic (Gpd1, P13707)

Metabolites:
Coenzyme A; DG(22:0/16:0/0:0); Dihydroxyacetone phosphate; Docosanoyl-CoA; Glycerol 3-phosphate; Hydrogen Ion; Isododecanoyl-CoA; LPA(22:0/0:0); NAD; NADH; PA(22:0/16:0); Palmityl-CoA; Phosphate; TG(22:0/16:0/i-12:0); Water